Reactions with no subsystem in Acinetobacter baumannii (strain AB307-0294) (part 3 of 6)
Subsystem of Path2Models BMID000000140684, a genome-scale metabolic model of Acinetobacter baumannii (strain AB307-0294). It holds 763 reactions and 495 genes.

- H(+) + a 3-oxo-pimelyl-[acp] methyl ester + NADPH <=> a 3R-hydroxypimelyl-[acp] methyl ester + NADP(+) in the intracellular. MNXR21510_i (EC 1.1.1.100), no gene assigned.
- a 3R-hydroxypimelyl-[acp] methyl ester <=> an enoylpimelyl-[acp] methyl ester + H2O in the intracellular. MNXR21511_i (EC 4.2.1.59), no gene assigned.
- H(+) + a cis,cis-delta7,19-3-oxo-C38:2-[acp] + NADPH <=> a cis,cis-delta7,19-3-hydroxyC38:2-[acp] + NADP(+) in the intracellular. MNXR64040_i (EC 1.1.1.100), encoded by MetaCyc_GKC3_1231_MONOMER or MetaCyc_GKC3_1420_MONOMER or MetaCyc_GKC3_1599_MONOMER or MetaCyc_GKC3_1758_MONOMER or MetaCyc_GKC3_2083_MONOMER or MetaCyc_GKC3_2140_MONOMER or MetaCyc_GKC3_2648_MONOMER or MetaCyc_GKC3_2668_MONOMER or MetaCyc_GKC3_2799_MONOMER.
- H(+) + a cis,cis-delta21,39-3-oxo-C58:2-[acp] + NADPH <=> a cis,cis-delta21,39-3-hydroxyC58:2-[acp] + NADP(+) in the intracellular. MNXR64074_i (EC 1.1.1.100), encoded by MetaCyc_GKC3_1231_MONOMER or MetaCyc_GKC3_1420_MONOMER or MetaCyc_GKC3_1599_MONOMER or MetaCyc_GKC3_1758_MONOMER or MetaCyc_GKC3_2083_MONOMER or MetaCyc_GKC3_2140_MONOMER or MetaCyc_GKC3_2648_MONOMER or MetaCyc_GKC3_2668_MONOMER or MetaCyc_GKC3_2799_MONOMER.
- H(+) + a cis,cis-delta11,29-3-oxo-C48:2-[acp] + NADPH <=> a cis,cis-delta11,29-3-hydroxy C48:2-[acp] + NADP(+) in the intracellular. MNXR64085_i (EC 1.1.1.100), encoded by MetaCyc_GKC3_1231_MONOMER or MetaCyc_GKC3_1420_MONOMER or MetaCyc_GKC3_1599_MONOMER or MetaCyc_GKC3_1758_MONOMER or MetaCyc_GKC3_2083_MONOMER or MetaCyc_GKC3_2140_MONOMER or MetaCyc_GKC3_2648_MONOMER or MetaCyc_GKC3_2668_MONOMER or MetaCyc_GKC3_2799_MONOMER.
- H(+) + a 3-oxo-cis-Δ7-tetradecenoyl-[acp] + NADPH <=> a 3R-hydroxy cis Δ7-tetradecenoyl-[acp] + NADP(+) in the intracellular. MNXR20965_i (EC 1.1.1.100), encoded by MetaCyc_GKC3_1231_MONOMER or MetaCyc_GKC3_1420_MONOMER or MetaCyc_GKC3_1599_MONOMER or MetaCyc_GKC3_1758_MONOMER or MetaCyc_GKC3_2083_MONOMER or MetaCyc_GKC3_2140_MONOMER or MetaCyc_GKC3_2648_MONOMER or MetaCyc_GKC3_2668_MONOMER or MetaCyc_GKC3_2799_MONOMER.
- a 3R-hydroxy cis Δ7-tetradecenoyl-[acp] <=> a trans-Δ3-cis-Δ7-tetradecenoyl-[acp] + H2O in the intracellular. MNXR20966_i (EC 4.2.1.59), no gene assigned.
- H(+) + a 3-oxo-cis-vaccenoyl-[acp] + NADPH <=> a (R)-3-hydroxy-cis-vaccenoyl-[acp] + NADP(+) in the intracellular. MNXR23892_i (EC 1.1.1.100), no gene assigned.
- a (R)-3-hydroxy-cis-vaccenoyl-[acp] <=> a cis-vaccen-2-enoyl-[acp] + H2O in the intracellular. MNXR23893_i (EC 4.2.1.59), no gene assigned.
- H(+) + a cis,cis-delta13,25-3-oxo-C44:2-[acp] + NADPH <=> a cis,cis-delta13,25-3-hydroxyC44:2-[acp] + NADP(+) in the intracellular. MNXR64031_i (EC 1.1.1.100), encoded by MetaCyc_GKC3_1231_MONOMER or MetaCyc_GKC3_1420_MONOMER or MetaCyc_GKC3_1599_MONOMER or MetaCyc_GKC3_1758_MONOMER or MetaCyc_GKC3_2083_MONOMER or MetaCyc_GKC3_2140_MONOMER or MetaCyc_GKC3_2648_MONOMER or MetaCyc_GKC3_2668_MONOMER or MetaCyc_GKC3_2799_MONOMER.
- H(+) + a cis-delta19-3-oxo-C38:1-[acp] + NADPH <=> a cis-delta19-3-hydroxyC38:1-[acp] + NADP(+) in the intracellular. MNXR64012_i (EC 1.1.1.100), no gene assigned.
- H(+) + a cis-delta21-3-oxo-C40:1-[acp] + NADPH <=> a cis-delta21-3-hydroxyC40:1-[acp] + NADP(+) in the intracellular. MNXR64043_i (EC 1.1.1.100), no gene assigned.
- H(+) + NADPH + a 3-oxo-palmitoyl-[acp] <=> an (R)-3-hydroxypalmitoyl-[acp] + NADP(+) in the intracellular. MNXR23882_i (EC 1.1.1.100), no gene assigned.
- H2O + a trans hexadecenoyl-[acp] <=> an (R)-3-hydroxypalmitoyl-[acp] in the intracellular. MNXR20008_i (EC 4.2.1.59), no gene assigned.
- H(+) + a cis-delta11-3-oxo-C30:1-[acp] + NADPH <=> a cis-delta11-3-hydroxyC30:1-[acp] + NADP(+) in the intracellular. MNXR64021_i (EC 1.1.1.100), no gene assigned.
- H(+) + a cis-delta9-3-oxo-C28:1-[acp] + NADPH <=> a cis-delta9-3-hydroxyC28:1-[acp] + NADP(+) in the intracellular. MNXR64035_i (EC 1.1.1.100), no gene assigned.
- H(+) + a cis,cis-delta17,29-3-oxo-C48:2-[acp] + NADPH <=> a cis,cis-delta17,29-3-hydroxyC48:2-[acp] + NADP(+) in the intracellular. MNXR64079_i (EC 1.1.1.100), encoded by MetaCyc_GKC3_1231_MONOMER or MetaCyc_GKC3_1420_MONOMER or MetaCyc_GKC3_1599_MONOMER or MetaCyc_GKC3_1758_MONOMER or MetaCyc_GKC3_2083_MONOMER or MetaCyc_GKC3_2140_MONOMER or MetaCyc_GKC3_2648_MONOMER or MetaCyc_GKC3_2668_MONOMER or MetaCyc_GKC3_2799_MONOMER.
- H(+) + NADPH + acetoacetyl-CoA <=> (R)-3-hydroxybutanoyl-CoA(4-) + NADP(+) in the intracellular. MNXR63284_i (EC 1.1.1.36), no gene assigned.
- 2 H(+) + riboflavin + NADPH <=> H(+) + reduced riboflavin + NADP(+) in the intracellular. reduced-riboflavin:NADP+ oxidoreductase (EC 1.5.1.30, 1.5.1.41), encoded by MetaCyc_GKC3_178_MONOMER or MetaCyc_GKC3_3502_MONOMER. KEGG R05707.
- a (1'-hydroxy-3',5'-dioxo-2'-(3''-oxobutanoyl)cyclohexyl)-3,5-dioxohexanethioate-[PKS-acp] + NADPH <=> a (1',5'-dihydroxy-3'-oxo-2'-(3''-oxobutanoyl)cyclohexyl)-3,5-dioxohexanethioate-[PKS-acp] + NADP(+) in the intracellular. MNXR24381_i (EC 1.3.1.-), encoded by MetaCyc_GKC3_250_MONOMER.
- H(+) + 2 nitrate + NADP(+) <=> 2 nitric oxide + 2 dioxygen + NADPH in the intracellular. nitric oxide, NADPH2:oxygen oxidoreductase (EC 1.14.12.17), encoded by MetaCyc_GKC3_429_MONOMER or MetaCyc_GKC3_3480_MONOMER. KEGG R05725.
- H2O + octan-1-ol + an oxidized rubredoxin <=> dioxygen + octane + a reduced rubredoxin in the intracellular. Octane,reduced-rubredoxin:oxygen 1-oxidoreductase (EC 1.14.15.3), encoded by MetaCyc_GKC3_1863_MONOMER. KEGG R02879.
- H2O + N-ethylglycine zwitterion + dioxygen <=> hydrogen peroxide + glyoxylate + ethylamine in the intracellular. N-ethylglycine:oxygen oxidoreductase (deaminating) (EC 1.4.3.19), encoded by MetaCyc_GKC3_2214_MONOMER or MetaCyc_GKC3_2715_MONOMER. KEGG R05863.
- H2O + sarcosine + dioxygen <=> hydrogen peroxide + methylammonium + glyoxylate in the intracellular. sarcosine:oxygen oxidoreductase (deaminating) (EC 1.4.3.19), encoded by MetaCyc_GKC3_2214_MONOMER or MetaCyc_GKC3_2715_MONOMER. KEGG R05862.
- H(+) + 2-iminoacetate + H2O <=> NH4(+) + glyoxylate in the intracellular. MNXR62931_i (EC 1.4.3.19), no gene assigned.
- D-threo-isocitrate(3-) <=> succinate(2-) + glyoxylate in the intracellular. MNXR3074_i (EC 4.1.3.1), encoded by MetaCyc_GKC3_2607_MONOMER.
- succinate(2-) + a menaquinone <=> a menaquinol + fumarate(2-) in the intracellular. MNXR52112_i (EC 1.3.5.4), no gene assigned.
- a menaquinol + oxaloacetate <=> a menaquinone + (S)-malate in the intracellular. MNXR52452_i (EC 1.1.5.4), encoded by MetaCyc_GKC3_2690_MONOMER.
- protoporphyrinogen(2-) + 3 a menaquinone <=> 3 a menaquinol + Protoporphyrin in the intracellular. MNXR63934_i (EC 1.3.5.3), no gene assigned.
- L-canavanine + fumarate(2-) <=> canavaninosuccinate in the intracellular. MNXR22505_i (EC 4.3.2.1), encoded by MetaCyc_GKC3_3281_MONOMER.
- H(+) + canavaninosuccinate + diphosphate(3-) + AMP <=> O-ureidohomoserine + ATP + L-aspartate(1-) in the intracellular. MNXR20784_i (EC 6.3.4.5), encoded by MetaCyc_GKC3_2481_MONOMER.
- H2O + L-aspartate(1-) + NADP(+) <=> H(+) + NH4(+) + oxaloacetate + NADPH in the intracellular. L-aspartate:NADP+ oxidoreductase (deaminating) (EC 1.4.1.21), encoded by MetaCyc_GKC3_2661_MONOMER. KEGG R07165.
- H2O + 4-amino-5-aminomethyl-2-methylpyrimidine <=> NH4(+) + 4-amino-5-hydroxymethyl-2-methylpyrimidine in the intracellular. 4-amino-5-aminomethyl-2-methylpyrimidine aminohydrolase (EC 3.5.99.2), encoded by MetaCyc_GKC3_193_MONOMER. KEGG R09993.
- H2O + thiamine(1+) <=> H(+) + 4-amino-5-hydroxymethyl-2-methylpyrimidine + 5-(2-hydroxyethyl)-4-methylthiazole in the intracellular. MNXR5106_i (EC 3.5.99.2), encoded by MetaCyc_GKC3_193_MONOMER.
- H2O + [tRNAArg2]-adenosine34 <=> NH4(+) + [tRNAArg2]-inosine34 in the intracellular. MNXR24109_i (EC 3.5.4.-), encoded by MetaCyc_GKC3_1912_MONOMER.
- H2O + dioxygen + an alkylamine <=> H(+) + NH4(+) + hydrogen peroxide + aldehyde in the intracellular. RCH2NH2:oxygen oxidoreductase(deaminating)(flavin-containing) (EC 1.4.3.10, 1.4.3.12, 1.4.3.21, 1.4.3.22, 1.4.3.4, 1.4.3.5, 1.4.3.8), encoded by MetaCyc_GKC3_1603_MONOMER. KEGG R01853, R06133.
- H2O + aldehyde + NADP(+) <=> 2 H(+) + NADPH + fatty acid anion in the intracellular. aldehyde:NADP+ oxidoreductase (EC 1.2.1.4, 1.2.1.5), encoded by MetaCyc_GKC3_2167_MONOMER or MetaCyc_GKC3_2207_MONOMER or MetaCyc_GKC3_1623_MONOMER or MetaCyc_GKC3_1670_MONOMER or MetaCyc_GKC3_2210_MONOMER or MetaCyc_GKC3_2447_MONOMER. KEGG R00634.
- H2O + acyl-CoA <=> H(+) + CoA + fatty acid anion in the intracellular. Acyl-CoA hydrolase (EC 3.1.2.18, 3.1.2.19, 3.1.2.20), encoded by MetaCyc_GKC3_424_MONOMER. KEGG R00383.
- H2O + 1,2-diacyl-sn-glycerol <=> H(+) + 2-acylglycerol + fatty acid anion in the intracellular. 1,2-Diacyl-sn-glycerol acylhydrolase (EC 3.1.1.-, 3.1.1.3), no gene assigned. KEGG R02688.
- 2-acylglycerol <=> a monoacylglycerol in the intracellular. MNXR63184_i, no gene assigned.
- H2O + fatty aldehyde + NAD(+) <=> H(+) + NADH(2-) + fatty acid anion in the intracellular. MNXR63220_i (EC 1.2.1.3), encoded by MetaCyc_GKC3_1370_MONOMER.
- H(+) + 2 a reduced [2Fe-2S] ferredoxin + NAD(+) <=> NADH(2-) + 2 an oxidized [2Fe-2S] ferredoxin in the intracellular. MNXR20352_i (EC 1.18.1.3), encoded by MetaCyc_GKC3_2371_MONOMER or MetaCyc_GKC3_2666_MONOMER.
- H(+) + NADH(2-) + a trans dodec-2-enoyl-[acp] <=> a dodecanoyl-[acp] + NAD(+) in the intracellular. MNXR23952_i (EC 1.3.1.9), no gene assigned.
- CO(2) + a 3-oxo-myristoyl-[acp] + holo-[acyl-carrier protein] <=> a dodecanoyl-[acp] + a malonyl-[acp] in the intracellular. MNXR37884_i (EC 2.3.1.41), no gene assigned.
- a cis-Δ3-decenoyl-[acp] + a malonyl-[acp] <=> a 3-oxo-cis-Δ5-dodecenoyl-[acp] + CO(2) + holo-[acyl-carrier protein] in the intracellular. MNXR37931_i, no gene assigned.
- H(+) + a 3-oxo-cis-Δ5-dodecenoyl-[acp] + NADPH <=> a 3R-hydroxy cis Δ5-dodecenoyl-[acp] + NADP(+) in the intracellular. MNXR24130_i (EC 1.1.1.100), encoded by MetaCyc_GKC3_1231_MONOMER or MetaCyc_GKC3_1420_MONOMER or MetaCyc_GKC3_1599_MONOMER or MetaCyc_GKC3_1758_MONOMER or MetaCyc_GKC3_2083_MONOMER or MetaCyc_GKC3_2140_MONOMER or MetaCyc_GKC3_2648_MONOMER or MetaCyc_GKC3_2668_MONOMER or MetaCyc_GKC3_2799_MONOMER.
- a trans-Δ3-cis-Δ5-dodecenoyl-[acp] + H2O <=> a 3R-hydroxy cis Δ5-dodecenoyl-[acp] in the intracellular. MNXR24131_i (EC 4.2.1.59), no gene assigned.
- (4S)-4-hydroxy-2,3,4,5-tetrahydro-(2S)-dipicolinate + NADPH + H(+) <=> (S)-2,3,4,5-tetrahydrodipicolinate(2-) + NADP(+) + H2O in the intracellular. RXN-14014, encoded by MetaCyc_GKC3_40_MONOMER.
- H(+) + oxalatosuccinate(3-) + NADPH <=> D-threo-isocitrate(3-) + NADP(+) in the intracellular. MNXR5632_i (EC 1.1.1.-, 1.1.1.42), encoded by MetaCyc_GKC3_972_MONOMER or MetaCyc_GKC3_974_MONOMER.
- D-threo-isocitrate(3-) + NADP(+) <=> CO(2) + 2-oxoglutarate + NADPH in the intracellular. MNXR3069_i (EC 1.1.1.42), encoded by MetaCyc_GKC3_972_MONOMER or MetaCyc_GKC3_974_MONOMER.
- CO(2) + succinate(2-) + peptide-3-hydroxy-L-aspartate <=> a [protein]-L-aspartate + 2-oxoglutarate + dioxygen in the intracellular. MNXR62060_i (EC 1.14.11.16), encoded by MetaCyc_GKC3_3235_MONOMER.
- CoA + 2-oxoglutarate + NAD(+) <=> NADH(2-) + CO(2) + succinyl-CoA in the intracellular. MNXR61625_i, no gene assigned.
- 3-oxo monocarboxylic acid + succinyl-CoA <=> 3-oxo-fatty acyl-CoA(4-) + succinate(2-) in the intracellular. MNXR61630_i (EC 2.8.3.5), encoded by MetaCyc_GKC3_1766_MONOMER.
- CoA + 3-oxo-fatty acyl-CoA(4-) <=> acetyl-CoA(4-) + a 2,3,4-saturated fatty acyl CoA in the intracellular. MNXR61995_i (EC 2.3.1.16), encoded by MetaCyc_GKC3_1568_MONOMER or MetaCyc_GKC3_1608_MONOMER or MetaCyc_GKC3_2198_MONOMER or MetaCyc_GKC3_1419_MONOMER or MetaCyc_GKC3_3238_MONOMER.
- CoA + 3-oxodecanoyl-CoA <=> acetyl-CoA(4-) + octanoyl-CoA(4-) in the intracellular. MNXR63113_i (EC 2.3.1.16), encoded by MetaCyc_GKC3_1568_MONOMER or MetaCyc_GKC3_1608_MONOMER or MetaCyc_GKC3_2198_MONOMER.
- CoA + 4-hydroxybenzoyl-acetyl-CoA <=> acetyl-CoA(4-) + 4-hydroxybenzoyl-CoA(4-) in the intracellular. MNXR21332_i (EC 2.3.1.16), encoded by MetaCyc_GKC3_1568_MONOMER or MetaCyc_GKC3_1608_MONOMER or MetaCyc_GKC3_2198_MONOMER or MetaCyc_GKC3_1419_MONOMER or MetaCyc_GKC3_3238_MONOMER.
- H(+) + NADH(2-) + acetyl-CoA(4-) + acetaldehyde <=> CoA + acetoin + NAD(+) in the intracellular. acetyl-CoA:acetoin O-acetyltransferase (EC 2.3.1.190), no gene assigned. KEGG R09524.
- H(+) + NADH(2-) + a crotonyl-[acp] <=> a butyryl-[acp] + NAD(+) in the intracellular. MNXR23948_i (EC 1.3.1.9), encoded by MetaCyc_GKC3_3028_MONOMER.
- H(+) + 5'-S-methyl-5'-thioadenosine + N-butyryl-L-homoserine lactone + holo-[acyl-carrier protein] <=> S-adenosyl-L-methionine + a butyryl-[acp] in the intracellular. MNXR62129_i (EC 2.3.1.184), encoded by MetaCyc_GKC3_3418_MONOMER.
- CO(2) + a 3-oxo-hexanoyl-[acp] + holo-[acyl-carrier protein] <=> a butyryl-[acp] + a malonyl-[acp] in the intracellular. MNXR37880_i (EC 2.3.1.41), no gene assigned.
- CO(2) + an acetoacetyl-[acp] + holo-[acyl-carrier protein] <=> acetyl-[acyl-carrier protein] + a malonyl-[acp] in the intracellular. MNXR47463_i (EC 2.3.1.41), encoded by MetaCyc_GKC3_2376_MONOMER.
- CoA + CO(2) + a 3-oxo-behenoyl-[acp] <=> icosanoyl-CoA(4-) + a malonyl-[acp] in the intracellular. MNXR24531_i (EC 2.3.1.41), encoded by MetaCyc_GKC3_2376_MONOMER.
- H(+) + holo-[acyl-carrier protein] + malonyl-CoA <=> CoA + a malonyl-[acp] in the intracellular. MNXR62017_i (EC 2.3.1.39), encoded by MetaCyc_GKC3_2800_MONOMER.
- CO(2) + a 3-oxo-decanoyl-[acp] + holo-[acyl-carrier protein] <=> an octanoyl-[acp] + a malonyl-[acp] in the intracellular. MNXR37882_i (EC 2.3.1.41), no gene assigned.
- H(+) + 5'-S-methyl-5'-thioadenosine + VAI-2 + holo-[acyl-carrier protein] <=> S-adenosyl-L-methionine + an octanoyl-[acp] in the intracellular. MNXR62130_i (EC 2.3.1.184), encoded by MetaCyc_GKC3_3418_MONOMER.
- H(+) + NADH(2-) + a trans oct-2-enoyl-[acp] <=> an octanoyl-[acp] + NAD(+) in the intracellular. MNXR23950_i (EC 1.3.1.9), no gene assigned.
- holo-[acyl-carrier protein] + a [glycine-cleavage complex H protein] N6-octanoyl-L-lysine <=> an octanoyl-[acp] + glycine cleavage system lipoyl carrier in the intracellular. MNXR62757_i (EC 2.3.1.181), encoded by MetaCyc_GKC3_755_MONOMER.
- H(+) + a reduced 2[4Fe-4s] ferredoxin + NAD(+) <=> NADH(2-) + an oxidized 2[4Fe-4s] ferredoxin in the intracellular. MNXR22092_i (EC 1.18.1.3), encoded by MetaCyc_GKC3_2371_MONOMER or MetaCyc_GKC3_2666_MONOMER.
- H(+) + NADH(2-) + a trans hexadecenoyl-[acp] <=> a palmitoyl-[acp] + NAD(+) in the intracellular. MNXR23954_i (EC 1.3.1.9), no gene assigned.
- H2O + a palmitoyl-[acp] <=> H(+) + palmitate + holo-[acyl-carrier protein] in the intracellular. MNXR37887_i (EC 3.1.2.14), no gene assigned.
- H(+) + 5'-S-methyl-5'-thioadenosine + AAI + holo-[acyl-carrier protein] <=> S-adenosyl-L-methionine + a 3-oxo-octanoyl-[acp] in the intracellular. MNXR62126_i (EC 2.3.1.184), encoded by MetaCyc_GKC3_3418_MONOMER.
- H(+) + NADPH + a 3-oxo-octanoyl-[acp] <=> a (R)-3-hydroxyoctanoyl-[acp] + NADP(+) in the intracellular. MNXR23868_i (EC 1.1.1.100), no gene assigned.
- H2O + a trans oct-2-enoyl-[acp] <=> a (R)-3-hydroxyoctanoyl-[acp] in the intracellular. MNXR20007_i (EC 4.2.1.59), no gene assigned.
- H(+) + NADPH + S-formylglutathionate(1-) <=> S-(hydroxymethyl)glutathione(1-) + NADP(+) in the intracellular. S-(hydroxymethyl)glutathione:NADP+ oxidoreductase (EC 1.1.1.284), encoded by MetaCyc_GKC3_1726_MONOMER. KEGG R07140.
- 2 H(+) + L-3-oxoalaninate + NADPH <=> NADP(+) + L-serine in the intracellular. L-serine:NADP+ 3-oxidoreductase (EC 1.1.1.276), encoded by MetaCyc_GKC3_938_MONOMER. KEGG R06126.
- H(+) + NADPH + selenodiglutathione(2-) <=> H(+) + NADP(+) + glutathione + glutathioselenol(1-) in the intracellular. MNXR62701_i, no gene assigned.
- hypoglycin A + glutathione <=> hypoglycin B + L-cysteinylglycine in the intracellular. MNXR23659_i (EC 2.3.2.2), encoded by MetaCyc_GKC3_2710_MONOMER.
- 3 H(+) + selenous acid + AMP + glutathione disulfide(2-) <=> 2 H(+) + adenosine 5'-phosphoselenate + 2 glutathione in the intracellular. MNXR62674_i (EC 1.8.4.9), no gene assigned.
- H(+) + 2,4-dinitrophenyl-S-glutathione + Cl(-) <=> 1-chloro-2,4-dinitrobenzene + glutathione in the intracellular. MNXR61974_i (EC 2.5.1.18), encoded by MetaCyc_GKC3_2384_MONOMER.
- glutathione + 4-hydroxynon-2-enal <=> 4-hydroxy-2-nonenal-glutathione conjugate in the intracellular. MNXR63158_i (EC 2.5.1.18), encoded by MetaCyc_GKC3_2384_MONOMER.
- glutathione + RX <=> HX + a glutathione-toxin conjugate in the intracellular. MNXR20437_i (EC 2.5.1.18), encoded by MetaCyc_GKC3_2384_MONOMER.
- H2O + S-(2-hydroxyacyl)glutathione <=> glutathione + 2-hydroxy carboxylate in the intracellular. S-(2-Hydroxyacyl)glutathione hydrolase (EC 3.1.2.6), encoded by MetaCyc_GKC3_1277_MONOMER. KEGG R04090.
- H(+) + [protein]-disulfide + NADPH <=> [protein]-dithiol + NADP(+) in the intracellular. protein-dithiol:NADP+ oxidoreductase (EC 1.8.1.8), encoded by MetaCyc_GKC3_138_MONOMER. KEGG R03914.
- H(+) + (S)-2-hydroxy-2-ethyl-3-oxobutanoate + NADPH <=> (2R,3R)-2,3-dihydroxy-3-methylpentanoate + NADP(+) in the intracellular. MNXR3146_i (EC 1.1.1.86), encoded by MetaCyc_GKC3_3018_MONOMER.
- H(+) + NADPH + 2,5-didehydro-D-gluconate <=> NADP(+) + 2-dehydro-D-gluconate in the intracellular. 2-dehydro-D-gluconate:NADP+ 2-oxidoreductase (EC 1.1.1.274), encoded by MetaCyc_GKC3_43_MONOMER. KEGG R05823.
- 3 H(+) + methyl-1,4-benzoquinone + NADPH <=> methyl-1,4-benzoquinol + NADP(+) in the intracellular. MNXR24265_i (EC 1.6.5.-), encoded by MetaCyc_GKC3_708_MONOMER or MetaCyc_GKC3_2867_MONOMER.
- H(+) + trans-Δ2, cis-Δ4-decadienoyl-CoA + NADPH <=> NADP(+) + trans-dec-2-enoyl-CoA in the intracellular. MNXR20300_i (EC 1.3.1.34), encoded by MetaCyc_GKC3_1554_MONOMER or MetaCyc_GKC3_2480_MONOMER.
- H(+) + 6,7-dihydropteridine + NADPH <=> 5,6,7,8-tetrahydropteridine + NADP(+) in the intracellular. 5,6,7,8-tetrahydropteridine:NADP+ oxidoreductase (EC 1.5.1.34), encoded by MetaCyc_GKC3_1360_MONOMER. KEGG R07355.
- H(+) + NADP(+) + a trans-3-enoyl-CoA <=> a 2-trans-4-cis-dienoyl-CoA + NADPH in the intracellular. MNXR22954_i (EC 1.3.1.34), encoded by MetaCyc_GKC3_1554_MONOMER or MetaCyc_GKC3_2480_MONOMER.
- NADPH + a trans-2,trans-4-dienoyl-CoA <=> NADP(+) + a trans-3-enoyl-CoA in the intracellular. MNXR22202_i (EC 1.3.1.34), encoded by MetaCyc_GKC3_1554_MONOMER or MetaCyc_GKC3_2480_MONOMER.
- H(+) + NADPH + a trans-2,trans-4-dienoyl-CoA <=> a trans-2-enoyl-CoA + NADP(+) in the intracellular. MNXR22990_i (EC 1.3.1.34), encoded by MetaCyc_GKC3_1554_MONOMER or MetaCyc_GKC3_2480_MONOMER.
- H2O + a trans-2-enoyl-CoA <=> a (3R)-3-hydroxyacyl-CoA in the intracellular. MNXR22911_i (EC 4.2.1.119), encoded by MetaCyc_GKC3_514_MONOMER or MetaCyc_GKC3_905_MONOMER or MetaCyc_GKC3_1913_MONOMER or MetaCyc_GKC3_2125_MONOMER or MetaCyc_GKC3_2146_MONOMER or MetaCyc_GKC3_2207_MONOMER or MetaCyc_GKC3_2993_MONOMER or MetaCyc_GKC3_3420_MONOMER.
- a cis-2-enoyl-CoA + H2O <=> a (3R)-3-hydroxyacyl-CoA in the intracellular. MNXR22956_i (EC 4.2.1.17), encoded by MetaCyc_GKC3_514_MONOMER or MetaCyc_GKC3_905_MONOMER or MetaCyc_GKC3_1913_MONOMER or MetaCyc_GKC3_2125_MONOMER or MetaCyc_GKC3_2146_MONOMER or MetaCyc_GKC3_2207_MONOMER or MetaCyc_GKC3_2993_MONOMER or MetaCyc_GKC3_3420_MONOMER or MetaCyc_GKC3_2139_MONOMER or MetaCyc_GKC3_2200_MONOMER or MetaCyc_GKC3_2201_MONOMER or MetaCyc_GKC3_2674_MONOMER or MetaCyc_GKC3_3237_MONOMER or MetaCyc_GKC3_3421_MONOMER.
- a cis-3-enoyl-CoA <=> a trans-2-enoyl-CoA in the intracellular. MNXR20332_i (EC 5.3.3.8), no gene assigned.
- H(+) + 2 reduced ferredoxin + NADP(+) <=> 2 oxidized ferredoxin + NADPH in the intracellular. Ferredoxin:NADP+ oxidoreductase (EC 1.18.1.2), encoded by MetaCyc_GKC3_1155_MONOMER or MetaCyc_GKC3_2850_MONOMER. KEGG R01195.
- H(+) + an oxidized flavodoxin + NADPH <=> a reduced flavodoxin + NADP(+) in the intracellular. MNXR20356_i (EC 1.18.1.2), encoded by MetaCyc_GKC3_1155_MONOMER or MetaCyc_GKC3_2850_MONOMER.
- a 7-hydroxy-long-chain acyl-[acp]: + a reduced flavodoxin + dioxygen <=> a 7,8-dihydroxy-long-chain acyl-[acp]: + an oxidized flavodoxin + H2O in the intracellular. RXN-13836, no gene assigned.
- 2 H(+) + 2 dioxygen + 2 NADPH + L-phenylalanine <=> CO(2) + 3 H2O + N-benzylformamide + 2 NADP(+) in the intracellular. MNXR22623_i (EC 1.14.13.124), no gene assigned.
- H(+) + N,N-dihydroxy-L-phenylalaninate <=> CO(2) + H2O + N-benzylformamide in the intracellular. MNXR21898_i, no gene assigned.
- N-benzylformamide <=> (Z)-phenylacetaldoxime in the intracellular. MNXR21897_i, no gene assigned.
- H(+) + 2 H2O + (Z)-phenylacetaldoxime <=> NH4(+) + hydrogen peroxide + phenylacetaldehyde in the intracellular. MNXR63068_i, no gene assigned.
- 4 H(+) + H2O + 4 porphobilinogen(1-) <=> 4 H(+) + 4 NH4(+) + hydroxymethylbilane in the intracellular. MNXR37222_i (EC 2.5.1.61), encoded by MetaCyc_GKC3_3278_MONOMER.
- H2O + uroporphyrinogen III(8-) <=> hydroxymethylbilane in the intracellular. MNXR32575_i (EC 4.2.1.75), encoded by MetaCyc_GKC3_3277_MONOMER.
- an alkylamine + a [protein]-L-glutamine <=> NH4(+) + a protein-N5-alkylglutamine in the intracellular. MNXR61515_i (EC 2.3.2.13), encoded by MetaCyc_GKC3_1292_MONOMER.
- H(+) + H2O + dioxygen + L-phenylalanine <=> CO(2) + NH4(+) + hydrogen peroxide + phenylacetaldehyde in the intracellular. MNXR23555_i, no gene assigned.
- 2 H(+) + 2-Methyl-4-amino-5-hydroxymethylpyrimidine diphosphate + 2-(2-carboxy-4-methylthiazol-5-yl)ethyl phosphate <=> diphosphate(3-) + CO(2) + thiamine(1+) monophosphate(2-) in the intracellular. MNXR62640_i (EC 2.5.1.3), encoded by MetaCyc_GKC3_997_MONOMER.
- H(+) + pyruvate + a [pyruvate dehydrogenase E2 protein] N6-lipoyl-L-lysine <=> CO(2) + a [pyruvate dehydrogenase E2 protein] N6-S-acetyldihydrolipoyl-L-lysine in the intracellular. MNXR24112_i (EC 1.2.4.1), encoded by MetaCyc_GKC3_156_MONOMER.
- Thiamine diphosphate + a [pyruvate dehydrogenase E2 protein] N6-S-acetyldihydrolipoyl-L-lysine <=> a [pyruvate dehydrogenase E2 protein] N6-lipoyl-L-lysine + 2-Hydroxyethyl-ThPP in the intracellular. MNXR62612_i, encoded by MetaCyc_GKC3_156_MONOMER.
- pyruvate + 2-Hydroxyethyl-ThPP <=> H(+) + 2-acetyllactate + Thiamine diphosphate in the intracellular. 2-Acetolactate pyruvate-lyase (carboxylating) (EC 2.2.1.6), encoded by ABBFA_002654 or ABBFA_003012 or ABBFA_003013. KEGG R03050, R04672.
- CO(2) + phosphoenolpyruvate + IDP <=> ITP(3-) + oxaloacetate in the intracellular. MNXR62608_i (EC 4.1.1.32), encoded by MetaCyc_GKC3_813_MONOMER.
- H(+) + glycine + succinyl-CoA <=> CoA + CO(2) + 5-aminolevulinate in the intracellular. MNXR61836_i (EC 2.3.1.37), no gene assigned.
- CoA + 3-methyl-2-oxobutanoate + NAD(+) <=> NADH(2-) + CO(2) + isobutyryl-CoA in the intracellular. 3-methyl-2-oxobutanoate:NAD+ oxidoreductase (CoA-mehtylpropanoylating) (EC 1.2.1.25), no gene assigned. KEGG R01210.
- H(+) + 3-methyl-2-oxobutanoate <=> CO(2) + isobutyraldehyde in the intracellular. MNXR22886_i (EC 4.1.1.72), no gene assigned.
- H(+) + NADH(2-) + isobutyraldehyde <=> isobutanol + NAD(+) in the intracellular. MNXR22890_i (EC 1.1.1.1), encoded by MetaCyc_GKC3_1373_MONOMER.
- H(+) + NADH(2-) + L-glutamine residue <=> an ubiquinol + NAD(+) in the intracellular. MNXR63912_i (EC 1.6.5.3, 1.6.5.9), encoded by MetaCyc_GKC3_2866_MONOMER.
- 4 H(+) + 2 H2O + 2 L-glutamine residue <=> 4 H(+) + 2 an ubiquinol + dioxygen in the intracellular. MNXR63906_i (EC 1.10.3.-), encoded by MetaCyc_GKC3_1303_MONOMER or MetaCyc_GKC3_1531_MONOMER or MetaCyc_GKC3_2058_MONOMER.
- 5 H(+) + 2 H2O + 2 L-glutamine residue <=> 5 H(+) + 2 an ubiquinol + dioxygen in the intracellular. MNXR62587_i (EC 1.10.3.10, 1.10.3.11), encoded by MetaCyc_GKC3_1303_MONOMER or MetaCyc_GKC3_1531_MONOMER or MetaCyc_GKC3_2058_MONOMER.
- beta-D-glucose + L-glutamine residue <=> an ubiquinol + D-glucono-1,5-lactone in the intracellular. MNXR61961_i (EC 1.1.5.2), encoded by MetaCyc_GKC3_620_MONOMER or MetaCyc_GKC3_1503_MONOMER or MetaCyc_GKC3_1645_MONOMER.
- L-glutamine residue + sn-glycerol 3-phosphate(2-) <=> an ubiquinol + glycerone phosphate in the intracellular. MNXR63900_i (EC 1.1.5.3), no gene assigned.
- 2 a reduced c-type cytochrome + L-glutamine residue <=> an ubiquinol + 2 ferricytochrome c in the intracellular. MNXR61449_i (EC 1.10.2.2), no gene assigned.
- 5 H(+) + NADH(2-) + L-glutamine residue <=> 4 H(+) + an ubiquinol + NAD(+) in the intracellular. MNXR62045_i (EC 1.6.5.3), encoded by MetaCyc_GKC3_2855_MONOMER or MetaCyc_GKC3_2866_MONOMER.
- nitrite + H2O + L-glutamine residue <=> an ubiquinol + nitrate in the intracellular. MNXR63940_i (EC 1.7.99.4), encoded by MetaCyc_GKC3_1448_MONOMER.
- 8 H(+) + 2 H2O + 2 L-glutamine residue <=> 8 H(+) + 2 an ubiquinol + dioxygen in the intracellular. MNXR63907_i (EC 1.10.3.10), encoded by MetaCyc_GKC3_1300_MONOMER or MetaCyc_GKC3_1301_MONOMER or MetaCyc_GKC3_1302_MONOMER or MetaCyc_GKC3_1303_MONOMER.
- (S)-dihydroorotate + L-glutamine residue <=> an ubiquinol + orotate in the intracellular. MNXR63948_i (EC 1.3.5.2, 1.3.99.11), encoded by MetaCyc_GKC3_1192_MONOMER.
- succinate(2-) + L-glutamine residue <=> an ubiquinol + fumarate(2-) in the intracellular. MNXR64189_i (EC 1.3.5.1), encoded by MetaCyc_GKC3_764_MONOMER or MetaCyc_GKC3_766_MONOMER.
- H(+) + 2-iminoacetate + hydrogen peroxide <=> glycine + dioxygen in the intracellular. MNXR22261_i (EC 1.4.3.19), encoded by MetaCyc_GKC3_2214_MONOMER or MetaCyc_GKC3_2715_MONOMER.
- H2O + 4-hydroxy-2-nonenal-[Cys-Gly] conjugate <=> glycine + 4-hydroxy-2-nonenal-[L-Cys] conjugate in the intracellular. MNXR63160_i (EC 3.4.11.2), encoded by MetaCyc_GKC3_1379_MONOMER.
- S-alkyl-L-cysteine + glycine <=> a [Cys-Gly]-S-conjugate + H2O in the intracellular. MNXR36124_i (EC 3.4.11.2), encoded by MetaCyc_GKC3_1379_MONOMER.
- H(+) + urate + H2O + dioxygen <=> 5-hydroxyisouric acid + hydrogen peroxide in the intracellular. MNXR26467_i (EC 1.7.3.3), encoded by MetaCyc_GKC3_133_MONOMER.
- H(+) + 2-hydroxy-6-oxohepta-2,4-dienoate <=> 3-methylcatechol + dioxygen in the intracellular. MNXR21314_i (EC 1.13.11.2), encoded by MetaCyc_GKC3_2667_MONOMER.
- H(+) + H2O + styrene oxide + FAD <=> H(+) + styrene + FADH2 + dioxygen in the intracellular. MNXR62682_i (EC 1.14.14.11), encoded by MetaCyc_GKC3_1757_MONOMER.
- 2 H2O + 4 ferricytochrome c <=> 4 a reduced c-type cytochrome + dioxygen in the intracellular. MNXR61914_i (EC 1.9.3.1), no gene assigned.